modelPP_EST (edkerk/pcSecYeastSpecies): Exchange and demand reactions (part 2 of 4)
Organism: Komagataella phaffii GS115
4392 reactions.

Boundary reactions, cytoplasm, leaves the system: EAR80ym_no_2_rvs_complex; ECOAH1x_no_1_fwd_complex; ECOAH1x_no_2_fwd_complex; ECOAH2p_no_1_fwd_complex; ECOAH2p_no_2_fwd_complex; ECOAH3x_no_1_fwd_complex; ECOAH3x_no_2_fwd_complex; ETFQO_no_1_fwd_complex; ETFQO_no_1_rvs_complex; FACOAE160_no_1_fwd_complex; FACOAE180_no_1_fwd_complex; FACOAL180_no_1_fwd_complex; FACOAL180_no_2_fwd_complex; FACOAL180_no_3_fwd_complex; FACOAL183_no_1_fwd_complex; FACOAL183_no_2_fwd_complex; FACOAL183_no_3_fwd_complex; FALDH2_no_1_fwd_complex; FALGTHLs_no_1_fwd_complex; FEROc_no_1_fwd_complex; FOLD3_no_1_fwd_complex; FRDO_no_1_fwd_complex; FRDO_no_1_rvs_complex; G12MT1_no_1_fwd_complex; G12MT2_no_1_fwd_complex; G13MT_no_1_fwd_complex; G16MT_no_1_fwd_complex; GLCNACPT_no_1_fwd_complex; GLCNACT_no_1_fwd_complex; GLCNACT_no_2_fwd_complex; GLNtm_no_1_fwd_complex; GLNtm_no_1_rvs_complex; GLNTRAT_no_1_fwd_complex; GLNTRATm_no_1_fwd_complex; GLUSy_no_1_fwd_complex; GLYO_no_1_fwd_complex; GLYtm_no_1_fwd_complex; GLYtm_no_1_rvs_complex; GLYTRSm_no_1_fwd_complex; GNK_no_1_fwd_complex; GPDDA2_no_1_fwd_complex; GPIMTer_no_1_fwd_complex; GPIMTer_no_2_fwd_complex; GPIMTer_no_3_fwd_complex; GPIMTer_no_4_fwd_complex; GPIMTer_no_5_fwd_complex; GPIMTer_no_6_fwd_complex; GPIMTer_no_7_fwd_complex; GPIMTer_no_8_fwd_complex; GPIMTer_no_9_fwd_complex; GPIMTer_no_10_fwd_complex; GPIMTer_no_11_fwd_complex; GPIMTer_no_12_fwd_complex; GPIMTer_no_13_fwd_complex; GPIMTer_no_14_fwd_complex; GTHRDHpp_no_1_fwd_complex; GUACYC_no_1_fwd_complex; H5MTer_no_1_fwd_complex; H5MTer_no_2_fwd_complex; H5MTer_no_3_fwd_complex; H5MTer_no_4_fwd_complex; H5MTer_no_5_fwd_complex; H5MTer_no_6_fwd_complex; H5MTer_no_7_fwd_complex; H5MTer_no_8_fwd_complex; H5MTer_no_9_fwd_complex; H5MTer_no_10_fwd_complex; H5MTer_no_11_fwd_complex; H5MTer_no_12_fwd_complex; H5MTer_no_13_fwd_complex; H5MTer_no_14_fwd_complex; H5MTer_no_15_fwd_complex; H6ET3er_no_1_fwd_complex; H6ET3er_no_2_fwd_complex; H6MTer_no_1_fwd_complex; H6MTer_no_1_rvs_complex; H6MTer_no_2_fwd_complex; H6MTer_no_2_rvs_complex; H6MTer_no_3_fwd_complex; H6MTer_no_3_rvs_complex; H6MTer_no_4_fwd_complex; H6MTer_no_4_rvs_complex; H6MTer_no_5_fwd_complex; H6MTer_no_5_rvs_complex; H6MTer_no_6_fwd_complex; H6MTer_no_6_rvs_complex; H6MTer_no_7_fwd_complex; H6MTer_no_7_rvs_complex; H6MTer_no_8_fwd_complex; H6MTer_no_8_rvs_complex; H6MTer_no_9_fwd_complex; H6MTer_no_9_rvs_complex; H6MTer_no_10_fwd_complex; H6MTer_no_10_rvs_complex; H6MTer_no_11_fwd_complex; H6MTer_no_11_rvs_complex; H6MTer_no_12_fwd_complex; H6MTer_no_12_rvs_complex; H6MTer_no_13_fwd_complex; H6MTer_no_13_rvs_complex; H6MTer_no_14_fwd_complex; H6MTer_no_14_rvs_complex; H6MTer_no_15_fwd_complex; H6MTer_no_15_rvs_complex; H6MTg_no_1_fwd_complex; H6MTg_no_1_rvs_complex; HACD1x_no_1_fwd_complex; HACD1x_no_2_fwd_complex; HACD2x_no_1_fwd_complex; HACD2x_no_2_fwd_complex; HACD3x_no_1_fwd_complex; HACD3x_no_2_fwd_complex; HACDp20_no_1_fwd_complex; HACDp20_no_2_fwd_complex; HACDp22_no_1_fwd_complex; HACDp22_no_2_fwd_complex; HACDp24_no_1_fwd_complex; HACDp24_no_2_fwd_complex; HSERTAm_no_1_fwd_complex; HSERTAm_no_1_rvs_complex; HXAND_no_1_fwd_complex; KAS14m_no_1_fwd_complex; KATp20_no_1_fwd_complex; KATp22_no_1_fwd_complex; KATp24_no_1_fwd_complex; KYNAKGAT_no_1_fwd_complex; LFORKYNHYD_no_1_fwd_complex; LPASE_no_1_fwd_complex; LPASE_no_2_fwd_complex; lplipa2_no_1_fwd_complex; lplipa2_no_2_fwd_complex; LTA4H_no_1_fwd_complex; LYSMTF1n_no_1_fwd_complex; LYSMTF1n_no_2_fwd_complex; LYSMTF1n_no_3_fwd_complex; LYSMTF2n_no_1_fwd_complex; LYSMTF2n_no_2_fwd_complex; LYSMTF3n_no_1_fwd_complex; LYSMTF3n_no_2_fwd_complex; M4BET2er_no_1_fwd_complex; M4BET2er_no_1_rvs_complex; M4CET3er_no_1_fwd_complex; M4CET3er_no_1_rvs_complex; MAN1PT2_no_1_fwd_complex; MAN1PT2_no_1_rvs_complex; MAN1PT2_no_2_fwd_complex; MAN1PT2_no_2_rvs_complex; MAOX_no_1_fwd_complex; MAOX_no_2_fwd_complex; MAOX_no_3_fwd_complex.
Boundary reactions, cytoplasm, leaves the system: MCITD_no_1_fwd_complex; ME1_no_1_fwd_complex; MG1er_no_1_fwd_complex; MG2er_no_1_fwd_complex; MG3er_no_1_fwd_complex; MI13PP_no_1_fwd_complex; MI145P6Kc_no_1_fwd_complex; MI145PP_no_1_fwd_complex; MI145PP_no_2_fwd_complex; MI145PP_no_3_fwd_complex; MI145PP_no_4_fwd_complex; MI14PP_no_1_fwd_complex; MI14PP_no_1_rvs_complex; MI14PP_no_2_fwd_complex; MI14PP_no_2_rvs_complex; MI14PP_no_3_fwd_complex; MI14PP_no_3_rvs_complex; MI14PP_no_4_fwd_complex; MI14PP_no_4_rvs_complex; MI3PP_no_1_fwd_complex; MI4PP_no_1_fwd_complex; MI4PP_no_1_rvs_complex; MI4PP_no_2_fwd_complex; MI4PP_no_2_rvs_complex; MI4PP_no_3_fwd_complex; MI4PP_no_3_rvs_complex; MM8Ber_no_1_fwd_complex; MM8Ber_no_2_fwd_complex; MMTSAO_no_1_fwd_complex; NADDP_no_1_fwd_complex; NICRNS_no_1_fwd_complex; NODOx_no_1_fwd_complex; NODOx_no_1_rvs_complex; NP1_no_1_fwd_complex; NP1_no_1_rvs_complex; NTP1_no_1_fwd_complex; NTP1_no_2_fwd_complex; NTP1_no_3_fwd_complex; NTP1_no_4_fwd_complex; NTP1_no_5_fwd_complex; NTP1_no_6_fwd_complex; NTP1_no_7_fwd_complex; NTP1_no_8_fwd_complex; NTP1_no_9_fwd_complex; NTP1_no_10_fwd_complex; NTP1_no_11_fwd_complex; NTP1_no_12_fwd_complex; NTP1_no_13_fwd_complex; NTP1_no_14_fwd_complex; NTP1_no_15_fwd_complex; NTP1_no_16_fwd_complex; NTP1_no_17_fwd_complex; NTP1_no_18_fwd_complex; NTP1_no_19_fwd_complex; NTP1_no_20_fwd_complex; NTP1_no_21_fwd_complex; NTP1_no_22_fwd_complex; NTP1_no_23_fwd_complex; NTP1_no_24_fwd_complex; NTP1_no_25_fwd_complex; NTP1er_no_1_fwd_complex; NTP1er_no_2_fwd_complex; NTP1er_no_3_fwd_complex; NTP1er_no_4_fwd_complex; NTP1g_no_1_fwd_complex; NTP1g_no_2_fwd_complex; NTP1m_no_1_fwd_complex; NTP1m_no_2_fwd_complex; NTP3v_no_1_fwd_complex; NTP3v_no_2_fwd_complex; NTPP1_no_1_fwd_complex; OPAHir_no_1_fwd_complex; P5CRm_no_1_fwd_complex; PDHa1_no_1_fwd_complex; PDHa2_no_1_fwd_complex; PI4PP_no_1_fwd_complex; PIACGT_no_1_fwd_complex; PIACGT_no_1_rvs_complex; PIACGT_no_2_fwd_complex; PIACGT_no_2_rvs_complex; PIPLC_no_1_fwd_complex; pla2_2_no_1_fwd_complex; pla2_2_no_2_fwd_complex; plipa2_no_1_fwd_complex; PPNCL3_no_1_fwd_complex; PROTRSm_no_1_fwd_complex; PUTA3_no_1_fwd_complex; PUTA3_no_1_rvs_complex; PUTA3_no_2_fwd_complex; PUTA3_no_2_rvs_complex; SBTPD_no_1_fwd_complex; SBTPD_no_1_rvs_complex; SERTRSm_no_1_fwd_complex; SPODM_no_1_fwd_complex; SPODM_no_2_fwd_complex; SPODMm_no_1_fwd_complex; SPODMm_no_2_fwd_complex; SPODMm_no_3_fwd_complex; SPODMm_no_4_fwd_complex; TRPS2_no_1_fwd_complex; TRPS2_no_2_fwd_complex; TRPS3r_no_1_fwd_complex; TRPS3r_no_1_rvs_complex; TRPS3r_no_2_fwd_complex; TRPS3r_no_2_rvs_complex; UDPDOLPT_no_1_fwd_complex; UREAt_no_1_fwd_complex; UREAt_no_2_fwd_complex; UREAt_no_3_fwd_complex; UREAt_no_4_fwd_complex; VALt5m_no_1_fwd_complex; VPAMT_no_1_fwd_complex; VPAMT_no_1_rvs_complex; XAND_no_1_fwd_complex; XAO2_no_1_fwd_complex; ABTDG_no_1_fwd_complex; ASNtm_no_1_fwd_complex; ASNtm_no_1_rvs_complex; 3HBCOAHLm_no_1_fwd_complex; GLNFRDOX_no_1_fwd_complex; FCYTB5R_no_1_fwd_complex; FCYTB5R_no_2_fwd_complex; NADHKm_no_1_fwd_complex; OSUCCCL_no_1_fwd_complex; OSUCCCLm_no_1_fwd_complex; ACOAO20p_no_1_fwd_complex; ACOAO22p_no_1_fwd_complex; ACOAO24p_no_1_fwd_complex; ACOAO04p_no_1_fwd_complex; ACOAO06p_no_1_fwd_complex; ACOAO08p_no_1_fwd_complex; GTP89H_no_1_fwd_complex; ICLx_no_1_fwd_complex; TRNAALAMET_no_1_fwd_complex; TRNAALAMET_no_1_rvs_complex; TRNAGUAMETc_no_1_fwd_complex; TRNAGUAMETc_no_1_rvs_complex; TRNAGUAMETm_no_1_fwd_complex; TRNAGUAMETm_no_1_rvs_complex; AKGDH1_no_1_fwd_complex; CYSTH2SS_no_1_fwd_complex; FOLR_no_1_fwd_complex; E3MMALOR_no_1_fwd_complex; DOLPPP_no_1_fwd_complex; TRNADMPPT_no_1_fwd_complex; HISTD_no_1_fwd_complex; PCH_no_1_fwd_complex; AGL_PP_no_1_fwd_complex; AGL_PP_no_2_fwd_complex; PAL_PP_no_1_fwd_complex.
Boundary reactions, cytoplasm, leaves the system: PAL_PP_no_2_fwd_complex; HXDCALOR_no_1_fwd_complex; DHORDm_no_1_fwd_complex; DHORDm_no_1_rvs_complex; ICDOXSUC_no_1_fwd_complex; ICDOXSUCm_no_1_fwd_complex; 2OXOADOX_no_1_fwd_complex; 2OXOADOX_no_2_fwd_complex; PGH_no_1_fwd_complex; PETH_no_1_fwd_complex; PEH_no_1_fwd_complex; URATEHO_no_1_fwd_complex; OLIGOPK_no_1_fwd_complex; OLIGOPK_no_1_rvs_complex; OLIGOPK_no_2_fwd_complex; OLIGOPK_no_2_rvs_complex; OLIGOPK_no_3_fwd_complex; OLIGOPK_no_3_rvs_complex; FCYTDESAT18_no_1_fwd_complex; FCYTDESAT18_no_2_fwd_complex; FOLR2m_no_1_fwd_complex; FOLR2m_no_1_rvs_complex; CHTNDAe_no_1_fwd_complex; NARGNHOX_no_1_fwd_complex; FICYTCS_no_1_fwd_complex; PDHbrm_no_1_fwd_complex; GALURUT_no_1_fwd_complex; GALURUT_no_1_rvs_complex; 3OASTO_no_1_fwd_complex; 3OASTO_no_1_rvs_complex; ECOAH9p_no_1_fwd_complex; ECOAH10p_no_1_fwd_complex; ECOAH12p_no_1_fwd_complex; SBTK6_no_1_fwd_complex; SBTK6_no_2_fwd_complex; SBTK6_no_3_fwd_complex; SBTK6_no_4_fwd_complex; HISTD1_no_1_fwd_complex; RNAUUM_no_1_fwd_complex; RNAUUM_no_1_rvs_complex; RNAUUM_no_2_fwd_complex; RNAUUM_no_2_rvs_complex; RNAUUM_no_3_fwd_complex; RNAUUM_no_3_rvs_complex; TRNAPSURI_no_1_fwd_complex; TRNAPSURI_no_1_rvs_complex; TRNAPSURI_no_2_fwd_complex; TRNAPSURI_no_2_rvs_complex; TRNAPSURI_no_3_fwd_complex; TRNAPSURI_no_3_rvs_complex; TRNAPSURI_no_4_fwd_complex; TRNAPSURI_no_4_rvs_complex; TRNAPSURI_no_5_fwd_complex; TRNAPSURI_no_5_rvs_complex; TRNAPSURIm_no_1_fwd_complex; TRNAPSURIm_no_1_rvs_complex; TRNAPSURIm_no_2_fwd_complex; TRNAPSURIm_no_2_rvs_complex; 4NPHPP_no_1_fwd_complex; PTPPALDHT_no_1_fwd_complex; PTPPALDHT_no_2_fwd_complex; MCPSULT_no_1_fwd_complex; ARDENDR_no_1_fwd_complex; ARDENDR_no_2_fwd_complex; ARDENDR_no_3_fwd_complex; ARDENDR_no_4_fwd_complex; ARDENDR_no_5_fwd_complex; ARDENDR_no_6_fwd_complex; 13DAMPPO_no_1_fwd_complex; 13DAMPPO_no_2_fwd_complex; 13DAMPPO_no_3_fwd_complex; AKGDH2_no_1_fwd_complex; ARGTRNATR_no_1_fwd_complex; GLUAATRANS_no_1_fwd_complex; GLUAATRANS_no_1_rvs_complex; ASPTRNAQL_no_1_fwd_complex; ASPTRNAQLm_no_1_fwd_complex; NTMELYSH_no_1_fwd_complex; NTMELYSH_no_2_fwd_complex; LPEAT_PP_no_1_fwd_complex; OXPTPH_no_1_fwd_complex; ALACPYRL_no_1_fwd_complex; ALACPYRL_no_2_fwd_complex; 4HTHBDH_no_1_fwd_complex; 4HTHBDH_no_1_rvs_complex; BTNCBXLH_no_1_fwd_complex; UPPDC2_no_1_fwd_complex; FAPTPAH_no_1_fwd_complex; 25DAPTPM_no_1_fwd_complex; 3H3M2OPR_no_1_fwd_complex; 3H3M2OPS_no_1_fwd_complex; BTNAPOCL_no_1_fwd_complex; DHDPP_no_1_fwd_complex; DHDPP_no_2_fwd_complex; GPIAT_no_1_fwd_complex; GPIAT_no_1_rvs_complex; GPIAT_no_2_fwd_complex; GPIAT_no_2_rvs_complex; CERASE224_no_1_fwd_complex; CERASE224_no_2_fwd_complex; CERASE226_no_1_fwd_complex; CERASE226_no_2_fwd_complex; 5HIURATEH_no_1_fwd_complex; PAOX_no_1_fwd_complex; PAOX_no_2_fwd_complex; PAOX_no_3_fwd_complex; MI3PS_no_1_fwd_complex; DKMPPDb_no_1_fwd_complex; DKMPPDa_no_1_fwd_complex; CYSST_no_1_fwd_complex; OGLYCOS_no_1_fwd_complex; OGLYCOS_no_1_rvs_complex; OGLYCOS_no_2_fwd_complex; OGLYCOS_no_2_rvs_complex; OGLYCOS_no_3_fwd_complex; OGLYCOS_no_3_rvs_complex; OGLYCOS_no_4_fwd_complex; OGLYCOS_no_4_rvs_complex; OACPN6OT_no_1_fwd_complex; PN6OLST_no_1_fwd_complex; OACPSST_no_1_fwd_complex; LPACPN6LPT_no_1_fwd_complex; LPTAYYLT_no_1_fwd_complex; LPPROTL_no_1_fwd_complex; SERSECTRSm_no_1_fwd_complex; SERSECTRS_no_1_fwd_complex; APCADVS_no_1_fwd_complex; SLD_no_1_fwd_complex; SLD_no_1_rvs_complex; DOLPMT5_no_1_fwd_complex; 16MANASE_no_1_fwd_complex; 16MANASE_no_1_rvs_complex; MLCLPNAT_no_1_fwd_complex; CLPNAH_no_1_fwd_complex; CLPNAH_no_2_fwd_complex; DAHSS_no_1_fwd_complex; Coq1_no_1_fwd_complex; Coq1_no_2_fwd_complex; TRNADHUS_no_1_fwd_complex; TRNADHUS_no_2_fwd_complex; PI1456PP_no_1_fwd_complex; ALTOX_no_1_fwd_complex; L_LACDm_no_1_fwd_complex; L_LACDm_no_2_fwd_complex; D_LACt_no_1_fwd_complex; D_LACt_no_1_rvs_complex; L_LACt_no_1_fwd_complex; L_LACt_no_1_rvs_complex; H2Stm_no_1_fwd_complex; H2Stm_no_1_rvs_complex.
Boundary reactions, cytoplasm, leaves the system: METtm_no_1_fwd_complex; METtm_no_1_rvs_complex; TRPtm_no_1_fwd_complex; TYRtm_no_1_fwd_complex; CYStm_no_1_fwd_complex; CYStm_no_1_rvs_complex; NADtm_no_1_fwd_complex; NADtm_no_1_rvs_complex; NADtm_no_2_fwd_complex; NADtm_no_2_rvs_complex; MALSUCCtm_no_1_fwd_complex; MALSUCCtm_no_1_rvs_complex; MALSUCCtm_no_2_fwd_complex; MALSUCCtm_no_2_rvs_complex; AKGMALtm_no_1_fwd_complex; THRtm_no_1_fwd_complex; 2HETHPPtm_no_1_fwd_complex; 2HETHPPtm_no_1_rvs_complex; SERtm_no_1_fwd_complex; FA183COAabcp_no_1_fwd_complex; FA183COAabcp_no_2_fwd_complex; FA240COAabcp_no_1_fwd_complex; FA240COAabcp_no_2_fwd_complex; FA260COAabcp_no_1_fwd_complex; FA260COAabcp_no_2_fwd_complex; ODCALOR_no_1_fwd_complex; ODCALOR_no_1_rvs_complex; 34HPPOR_no_1_fwd_complex; FLDO_no_1_fwd_complex; FLDO_no_2_fwd_complex; FTHFCLm_no_1_fwd_complex; FUMAC_no_1_fwd_complex; NTP3_no_1_fwd_complex; P5CDm_no_1_fwd_complex; PROtm_no_1_fwd_complex; PROtm_no_1_rvs_complex; RNA_no_1_fwd_complex; RNA_no_2_fwd_complex; RNA_no_3_fwd_complex; RNA_no_4_fwd_complex; RNA_no_5_fwd_complex; RNA_no_6_fwd_complex; RNA_no_7_fwd_complex; RNA_no_8_fwd_complex; RNA_no_9_fwd_complex; RNA_no_10_fwd_complex; RNA_no_11_fwd_complex; RNA_no_12_fwd_complex; DNA_no_1_fwd_complex; DNA_no_2_fwd_complex; DNA_no_3_fwd_complex; DNA_no_4_fwd_complex; PItv_no_1_fwd_complex; PItv_no_1_rvs_complex; ACACT9p_no_1_fwd_complex; ACACT9p_no_2_fwd_complex; ACACT9p_no_3_fwd_complex; ACOAO9p_no_1_fwd_complex; CERS124_no_1_fwd_complex; CERS124_no_2_fwd_complex; CERS126_no_1_fwd_complex; CERS126_no_2_fwd_complex; CERS224_no_1_fwd_complex; CERS224_no_2_fwd_complex; CERS226_no_1_fwd_complex; CERS226_no_2_fwd_complex; FA182COAabcp_no_1_fwd_complex; FA182COAabcp_no_2_fwd_complex; LGTHL_no_1_fwd_complex; PDE1_no_1_fwd_complex; PDE1_no_2_fwd_complex; PDE4_no_1_fwd_complex; TREHe_no_1_fwd_complex; PSERDv_PP_no_1_fwd_complex; CDPDGPm_PP_no_1_fwd_complex; CDPDGPm_PP_no_1_rvs_complex; 13BGH_no_1_fwd_complex; 13BGH_no_2_fwd_complex; 13BGH_no_3_fwd_complex; 13BGH_no_4_fwd_complex; 13GS_no_1_fwd_complex; 13GS_no_2_fwd_complex; 13GS_no_3_fwd_complex; 13GS_no_4_fwd_complex; 13GS_no_5_fwd_complex; 13GS_no_6_fwd_complex; 3DSPHR_no_1_fwd_complex; 3HAO_no_1_fwd_complex; AATA_no_1_fwd_complex; AATA_no_1_rvs_complex; ABTA_no_1_fwd_complex; ABTA_no_2_fwd_complex; ABUTDm_no_1_fwd_complex; ABUTDm_no_2_fwd_complex; ABUTDm_no_3_fwd_complex; ABUTDm_no_4_fwd_complex; ACACT1_no_1_fwd_complex; ACACT4p_no_1_fwd_complex; ACACT4p_no_2_fwd_complex; ACACT4p_no_3_fwd_complex; ACACT5p_no_1_fwd_complex; ACACT5p_no_2_fwd_complex; ACACT5p_no_3_fwd_complex; ACACT6p_no_1_fwd_complex; ACACT6p_no_2_fwd_complex; ACACT6p_no_3_fwd_complex; ACACT7p_no_1_fwd_complex; ACACT7p_no_2_fwd_complex; ACACT7p_no_3_fwd_complex; ACACT8p_no_1_fwd_complex; ACACT8p_no_2_fwd_complex; ACACT8p_no_3_fwd_complex; ACCOACr_no_1_fwd_complex; ACCOACr_no_1_rvs_complex; ACGAM6PS_no_1_fwd_complex; ACGAM6PS_no_1_rvs_complex; ACGAMPM_no_1_fwd_complex; ACGAMPM_no_1_rvs_complex; ACGKm_no_1_fwd_complex; ACGSm_no_1_fwd_complex; ACGSm_no_2_fwd_complex; ACLSm_no_1_fwd_complex; ACOAO4p_no_1_fwd_complex; ACOAO5p_no_1_fwd_complex; ACOAO6p_no_1_fwd_complex; ACOAO7p_no_1_fwd_complex; ACOAO8p_no_1_fwd_complex; ACOATA_no_1_fwd_complex; ACOATA_no_1_rvs_complex; ACOATAm_no_1_fwd_complex; ACOATAm_no_1_rvs_complex; ACOATAm_no_2_fwd_complex; ACOATAm_no_2_rvs_complex; ACOATAm_no_3_fwd_complex; ACOATAm_no_3_rvs_complex; ACOATAm_no_4_fwd_complex; ACOATAm_no_4_rvs_complex; ACOATAm_no_5_fwd_complex; ACOATAm_no_5_rvs_complex; ACOATAm_no_6_fwd_complex; ACOATAm_no_6_rvs_complex; ACONT_no_1_fwd_complex; ACONT_no_1_rvs_complex; ACONTm_no_1_fwd_complex; ACONTm_no_1_rvs_complex; ACONTm_no_2_fwd_complex; ACONTm_no_2_rvs_complex; ACOTAim_no_1_fwd_complex; ACS_no_1_fwd_complex; ACS_no_2_fwd_complex.
Boundary reactions, cytoplasm, leaves the system: ADCL_no_1_fwd_complex; ADCS_no_1_fwd_complex; ADK1m_no_1_fwd_complex; ADK1m_no_1_rvs_complex; ADMDC_no_1_fwd_complex; ADNCYC_no_1_fwd_complex; ADNCYC_no_2_fwd_complex; ADNK1_no_1_fwd_complex; ADPT_no_1_fwd_complex; ADSK_no_1_fwd_complex; ADSL1r_no_1_fwd_complex; ADSL1r_no_1_rvs_complex; ADSL2r_no_1_fwd_complex; ADSL2r_no_1_rvs_complex; ADSS_no_1_fwd_complex; AGAT_PP_no_1_fwd_complex; AGAT_PP_no_2_fwd_complex; AGPRim_no_1_fwd_complex; AHCi_no_1_fwd_complex; AICART_no_1_fwd_complex; AICART_no_1_rvs_complex; AIRCr_no_1_fwd_complex; AIRCr_no_1_rvs_complex; AKGDbm_no_1_fwd_complex; AKGDbm_no_2_fwd_complex; AKGDbm_no_3_fwd_complex; AKP1_no_1_fwd_complex; ALASm_no_1_fwd_complex; ALATA_L_no_1_fwd_complex; ALATA_L_no_1_rvs_complex; ALATRS_no_1_fwd_complex; ALCD19y_no_1_fwd_complex; ALCD19y_no_2_fwd_complex; ALCD2x_no_1_fwd_complex; ALCD2x_no_1_rvs_complex; ALCD2x_no_2_fwd_complex; ALCD2x_no_2_rvs_complex; ALCD2x_no_3_fwd_complex; ALCD2x_no_3_rvs_complex; ALDD19x_no_1_fwd_complex; ALDD2xm_no_1_fwd_complex; ALDD2xm_no_2_fwd_complex; ALDD2xm_no_3_fwd_complex; ALDD2xm_no_4_fwd_complex; ALLTAHr_no_1_fwd_complex; ALLTAHr_no_1_rvs_complex; ALLTNr_no_1_fwd_complex; ALLTNr_no_1_rvs_complex; ALLTNti_no_1_fwd_complex; ALLTNti_no_2_fwd_complex; ALLTNti_no_3_fwd_complex; ALPHNH_no_1_fwd_complex; AMETtm_no_1_fwd_complex; AMETtm_no_1_rvs_complex; AMID3_no_1_fwd_complex; AMPDA_no_1_fwd_complex; ANPRT_no_1_fwd_complex; ANS_no_1_fwd_complex; ANS_no_2_fwd_complex; ANS_no_3_fwd_complex; AP4AHr_no_1_fwd_complex; AP4AHr_no_1_rvs_complex; ARGN_no_1_fwd_complex; ARGN_no_2_fwd_complex; ARGSL_no_1_fwd_complex; ARGSL_no_1_rvs_complex; ARGSSr_no_1_fwd_complex; ARGSSr_no_1_rvs_complex; ARGTRS_no_1_fwd_complex; ARGTRSm_no_1_fwd_complex; ASADi_no_1_fwd_complex; ASNN_no_1_fwd_complex; ASNN_no_2_fwd_complex; ASNS1_no_1_fwd_complex; ASNS1_no_2_fwd_complex; ASNTRS_no_1_fwd_complex; ASNTRSm_no_1_fwd_complex; ASPCT_no_1_fwd_complex; ASPKi_no_1_fwd_complex; ASPTA_no_1_fwd_complex; ASPTA_no_1_rvs_complex; ASPTAm_no_1_fwd_complex; ASPTAm_no_1_rvs_complex; ASPTAp_no_1_fwd_complex; ASPTAp_no_1_rvs_complex; ASPTRS_no_1_fwd_complex; ASPTRSm_no_1_fwd_complex; ATP2tp_H_no_1_fwd_complex; ATP2tp_H_no_2_fwd_complex; ATPATF1_no_1_fwd_complex; ATPPRT_no_1_fwd_complex; ATPS3m_no_1_fwd_complex; ATPS3v_no_1_fwd_complex; ATPtp_H_no_1_fwd_complex; ATPtp_H_no_2_fwd_complex; BACCL_no_1_fwd_complex; BPNT_no_1_fwd_complex; BTSr_no_1_fwd_complex; BTSr_no_1_rvs_complex; C14STR_no_1_fwd_complex; C14STR_no_2_fwd_complex; C22STDS_no_1_fwd_complex; C22STDS_no_2_fwd_complex; C24STRer_no_1_fwd_complex; C24STRer_no_2_fwd_complex; C3STDH1_no_1_fwd_complex; C3STKR1_no_1_fwd_complex; C4STMO1_no_1_fwd_complex; C5STDS_no_1_fwd_complex; C8STI_no_1_fwd_complex; CATp_no_1_fwd_complex; CBPS_no_1_fwd_complex; CBPS_no_2_fwd_complex; CHLPCTD_no_1_fwd_complex; CHOLK_no_1_fwd_complex; CHORM_no_1_fwd_complex; CHORM_no_2_fwd_complex; CHORS_no_1_fwd_complex; CHRPL_no_1_fwd_complex; CHRPL_no_2_fwd_complex; CHTNS_no_1_fwd_complex; CHTNS_no_2_fwd_complex; CHTNS_no_3_fwd_complex; CITtam_no_1_fwd_complex; CITtam_no_1_rvs_complex; CITtam_no_2_fwd_complex; CITtam_no_2_rvs_complex; CITtam_no_3_fwd_complex; CITtam_no_3_rvs_complex; CITtcm_no_1_fwd_complex; CITtcm_no_1_rvs_complex; CITtcm_no_2_fwd_complex; CITtcm_no_2_rvs_complex; CLPNSm_PP_no_1_fwd_complex; CPPPGO_no_1_fwd_complex; CRNCARtm_no_1_fwd_complex; CSm_no_1_fwd_complex; CSNATm_no_1_fwd_complex; CSNATm_no_1_rvs_complex; CSNATm_no_2_fwd_complex; CSNATm_no_2_rvs_complex; CSNATp_no_1_fwd_complex; CSNATp_no_1_rvs_complex; CSNATr_no_1_fwd_complex; CSNATr_no_1_rvs_complex; CSNATr_no_2_fwd_complex; CSNATr_no_2_rvs_complex; CSND_no_1_fwd_complex; CSp_no_1_fwd_complex; CTPS1_no_1_fwd_complex.
Boundary reactions, cytoplasm, leaves the system: CYSS_no_1_fwd_complex; CYSTGL_no_1_fwd_complex; CYSTL_no_1_fwd_complex; CYSTRS_no_1_fwd_complex; CYSTS_no_1_fwd_complex; CYTD_no_1_fwd_complex; CYTDK2_no_1_fwd_complex; CYTK1_no_1_fwd_complex; CYTK1_no_1_rvs_complex; CYTK2_no_1_fwd_complex; CYTK2_no_1_rvs_complex; DADK_no_1_fwd_complex; DADK_no_1_rvs_complex; DAGCPT_PP_no_1_fwd_complex; DAGPYP_PP_no_1_fwd_complex; DAGPYP_PP_no_2_fwd_complex; DAGPYP_PP_no_3_fwd_complex; DAGPYPer_PP_no_1_fwd_complex; DAGPYPer_PP_no_2_fwd_complex; DB4PS_no_1_fwd_complex; DCMPDA_no_1_fwd_complex; DCMPDA_no_1_rvs_complex; DDPA_no_1_fwd_complex; DDPA_no_2_fwd_complex; DDPA_no_3_fwd_complex; DGK1_no_1_fwd_complex; DGK1_no_1_rvs_complex; DHAD1m_no_1_fwd_complex; DHAD2m_no_1_fwd_complex; DHAK_no_1_fwd_complex; DHFRi_no_1_fwd_complex; DHFS_no_1_fwd_complex; DHFS_no_2_fwd_complex; DHNPAm_no_1_fwd_complex; DHORTS_no_1_fwd_complex; DHORTS_no_1_rvs_complex; DHORTS_no_2_fwd_complex; DHORTS_no_2_rvs_complex; DHQS_no_1_fwd_complex; DHQTi_no_1_fwd_complex; DIPS_no_1_fwd_complex; D_LACDm_no_1_fwd_complex; D_LACDm_no_2_fwd_complex; D_LACDm_no_3_fwd_complex; D_LACt2_no_1_fwd_complex; DMATT_no_1_fwd_complex; DMATT_no_2_fwd_complex; DOLPMTcer_no_1_fwd_complex; DPCOAK_no_1_fwd_complex; DPMVD_no_1_fwd_complex; DPR_no_1_fwd_complex; DTMPK_no_1_fwd_complex; DTMPK_no_1_rvs_complex; DURIPP_no_1_fwd_complex; DURIPP_no_1_rvs_complex; DUTPDP_no_1_fwd_complex; DUTPDP_no_2_fwd_complex; ECOAH11p_no_1_fwd_complex; ECOAH11p_no_1_rvs_complex; ECOAH11p_no_2_fwd_complex; ECOAH11p_no_2_rvs_complex; ECOAH4p_no_1_fwd_complex; ECOAH4p_no_1_rvs_complex; ECOAH4p_no_2_fwd_complex; ECOAH4p_no_2_rvs_complex; ECOAH5p_no_1_fwd_complex; ECOAH5p_no_1_rvs_complex; ECOAH5p_no_2_fwd_complex; ECOAH5p_no_2_rvs_complex; ECOAH6p_no_1_fwd_complex; ECOAH6p_no_1_rvs_complex; ECOAH6p_no_2_fwd_complex; ECOAH6p_no_2_rvs_complex; ECOAH7p_no_1_fwd_complex; ECOAH7p_no_1_rvs_complex; ECOAH7p_no_2_fwd_complex; ECOAH7p_no_2_rvs_complex; ECOAH8p_no_1_fwd_complex; ECOAH8p_no_1_rvs_complex; ECOAH8p_no_2_fwd_complex; ECOAH8p_no_2_rvs_complex; EHGLAT_no_1_fwd_complex; EHGLAT_no_2_fwd_complex; ENO_no_1_fwd_complex; ENO_no_1_rvs_complex; ETHAK_no_1_fwd_complex; ETHAPT_PP_no_1_fwd_complex; ETHAPT_PP_no_1_rvs_complex; FA120ACPH_no_1_fwd_complex; FA120ACPH_no_1_rvs_complex; FA140ACPH_no_1_fwd_complex; FA140ACPH_no_1_rvs_complex; FA140COAabcp_no_1_fwd_complex; FA140COAabcp_no_2_fwd_complex; FA160ACPH_no_1_fwd_complex; FA160ACPH_no_1_rvs_complex; FA160COAabcp_no_1_fwd_complex; FA160COAabcp_no_2_fwd_complex; FA180ACPH_no_1_fwd_complex; FA180ACPH_no_1_rvs_complex; FA180COAabcp_no_1_fwd_complex; FA180COAabcp_no_2_fwd_complex; FA181COAabcp_no_1_fwd_complex; FA181COAabcp_no_2_fwd_complex; FACOAL160_no_1_fwd_complex; FACOAL160_no_2_fwd_complex; FACOAL160_no_3_fwd_complex; FACOAL181_no_1_fwd_complex; FACOAL181_no_2_fwd_complex; FACOAL181_no_3_fwd_complex; FACOAL182_no_1_fwd_complex; FACOAL182_no_2_fwd_complex; FACOAL182_no_3_fwd_complex; FADFMNtm_no_1_fwd_complex; FBA_no_1_fwd_complex; FBA_no_1_rvs_complex; FBA_no_2_fwd_complex; FBA_no_2_rvs_complex; FBP_no_1_fwd_complex; FBP26_no_1_fwd_complex; FBP26_no_2_fwd_complex; FCLTm_no_1_fwd_complex; FDH_no_1_fwd_complex; FDH_no_2_fwd_complex; FE2t_no_1_fwd_complex; FE2t_no_2_fwd_complex; FKYNH_no_1_fwd_complex; FMETTRSm_no_1_fwd_complex; FMNAT_no_1_fwd_complex; FRTT_no_1_fwd_complex; FTHFCL_no_1_fwd_complex; FTHFLi_no_1_fwd_complex; FUM_no_1_fwd_complex; FUM_no_1_rvs_complex; FUMm_no_1_fwd_complex; FUMm_no_1_rvs_complex; G3PD1ir_no_1_fwd_complex; G3PD1irm_no_1_fwd_complex; G3PDm_no_1_fwd_complex; G3PT_no_1_fwd_complex; G5SD_no_1_fwd_complex; G6PDH2_no_1_fwd_complex; GALU_no_1_fwd_complex; GALU_no_1_rvs_complex; GAPD_no_1_fwd_complex; GAPD_no_1_rvs_complex; GARFTi_no_1_fwd_complex; GAT2_PP_no_1_fwd_complex; GAT2_PP_no_2_fwd_complex; GCCam_no_1_fwd_complex.
Boundary reactions, cytoplasm, leaves the system: GCCam_no_1_rvs_complex; GCCam_no_2_fwd_complex; GCCam_no_2_rvs_complex; GCCam_no_3_fwd_complex; GCCam_no_3_rvs_complex; GCCam_no_4_fwd_complex; GCCam_no_4_rvs_complex; GCCbim_no_1_fwd_complex; GCCbim_no_2_fwd_complex; GCCbim_no_3_fwd_complex; GCCbim_no_4_fwd_complex; GCCcm_no_1_fwd_complex; GCCcm_no_1_rvs_complex; GCCcm_no_2_fwd_complex; GCCcm_no_2_rvs_complex; GCCcm_no_3_fwd_complex; GCCcm_no_3_rvs_complex; GCCcm_no_4_fwd_complex; GCCcm_no_4_rvs_complex; GF6PTA_no_1_fwd_complex; GHMT2r_no_1_fwd_complex; GHMT2r_no_1_rvs_complex; GHMT2rm_no_1_fwd_complex; GHMT2rm_no_1_rvs_complex; GK1_no_1_fwd_complex; GK1_no_1_rvs_complex; GLCGSD_no_1_fwd_complex; GLCGSD_no_2_fwd_complex; GLCP_no_1_fwd_complex; GLCS2_no_1_fwd_complex; GLCS2_no_2_fwd_complex; GLNS_no_1_fwd_complex; GLNTRS_no_1_fwd_complex; GLPT_no_1_fwd_complex; GLU5K_no_1_fwd_complex; GLUCYS_no_1_fwd_complex; GLUDC_no_1_fwd_complex; GLUDC_no_2_fwd_complex; GLUDxi_no_1_fwd_complex; GLUDyi_no_1_fwd_complex; GLUPRT_no_1_fwd_complex; GLUSx_no_1_fwd_complex; GLUTRS_no_1_fwd_complex; GLUTRSm_no_1_fwd_complex; GLYCt_no_1_fwd_complex; GLYCt_no_1_rvs_complex; GLYCt_no_2_fwd_complex; GLYCt_no_2_rvs_complex; GLYCt_no_3_fwd_complex; GLYCt_no_3_rvs_complex; GLYK_no_1_fwd_complex; GLYOX_no_1_fwd_complex; GLYTRS_no_1_fwd_complex; GMPS2_no_1_fwd_complex; GND_no_1_fwd_complex; GPDDA1_no_1_fwd_complex; GPDDA1_no_2_fwd_complex; GRTT_no_1_fwd_complex; GRTT_no_2_fwd_complex; GTHO_no_1_fwd_complex; GTHO_no_2_fwd_complex; GTHO_no_3_fwd_complex; GTHOm_no_1_fwd_complex; GTHOm_no_2_fwd_complex; GTHPm_no_1_fwd_complex; GTHPm_no_2_fwd_complex; GTHS_no_1_fwd_complex; GTPCII_no_1_fwd_complex; GTPH1_no_1_fwd_complex; GTPH1_no_2_fwd_complex; GUAD_no_1_fwd_complex; GUAPRT_no_1_fwd_complex; H2Ot_no_1_fwd_complex; H2Ot_no_1_rvs_complex; HACD10p_no_1_fwd_complex; HACD10p_no_1_rvs_complex; HACD10p_no_2_fwd_complex; HACD10p_no_2_rvs_complex; HACD10p_no_3_fwd_complex; HACD10p_no_3_rvs_complex; HACD4p_no_1_fwd_complex; HACD4p_no_1_rvs_complex; HACD4p_no_2_fwd_complex; HACD4p_no_2_rvs_complex; HACD4p_no_3_fwd_complex; HACD4p_no_3_rvs_complex; HACD5p_no_1_fwd_complex; HACD5p_no_1_rvs_complex; HACD5p_no_2_fwd_complex; HACD5p_no_2_rvs_complex; HACD5p_no_3_fwd_complex; HACD5p_no_3_rvs_complex; HACD6p_no_1_fwd_complex; HACD6p_no_1_rvs_complex; HACD6p_no_2_fwd_complex; HACD6p_no_2_rvs_complex; HACD6p_no_3_fwd_complex; HACD6p_no_3_rvs_complex; HACD7p_no_1_fwd_complex; HACD7p_no_1_rvs_complex; HACD7p_no_2_fwd_complex; HACD7p_no_2_rvs_complex; HACD7p_no_3_fwd_complex; HACD7p_no_3_rvs_complex; HACD8p_no_1_fwd_complex; HACD8p_no_1_rvs_complex; HACD8p_no_2_fwd_complex; HACD8p_no_2_rvs_complex; HACD8p_no_3_fwd_complex; HACD8p_no_3_rvs_complex; HACNHm_no_1_fwd_complex; HACNHm_no_1_rvs_complex; HCITSm_no_1_fwd_complex; HCITSm_no_2_fwd_complex; HCYSMT_no_1_fwd_complex; HCYSMT_no_2_fwd_complex; HETZK_no_1_fwd_complex; HETZK_no_2_fwd_complex; HEX1_no_1_fwd_complex; HEX1_no_2_fwd_complex; HEX1_no_3_fwd_complex; HEX1_no_4_fwd_complex; HEX4_no_1_fwd_complex; HEX4_no_2_fwd_complex; HEX4_no_3_fwd_complex; HEX4_no_4_fwd_complex; HEX7_no_1_fwd_complex; HEX7_no_2_fwd_complex; HEX7_no_3_fwd_complex; HEX7_no_4_fwd_complex; HISTP_no_1_fwd_complex; HISTRS_no_1_fwd_complex; HISTRSm_no_1_fwd_complex; HKYNH_no_1_fwd_complex; HMBS_no_1_fwd_complex; HMGCOAR_no_1_fwd_complex; HMGCOAR_no_1_rvs_complex; HMGCOAS_no_1_fwd_complex; HMGCOAS_no_1_rvs_complex; HPPKm_no_1_fwd_complex; HPROa_no_1_fwd_complex; HSDxi_no_1_fwd_complex; HSDyi_no_1_fwd_complex; HSERTA_no_1_fwd_complex; HSK_no_1_fwd_complex; HSTPT_no_1_fwd_complex; HXPRT_no_1_fwd_complex; HXPRT_no_2_fwd_complex; ICDHy_no_1_fwd_complex; ICL_no_1_fwd_complex.
Boundary reactions, cytoplasm, leaves the system: GLYCLTDy_no_1_fwd_complex; GLYCLTDy_no_1_rvs_complex; IG3PS_no_1_fwd_complex; IGPDH_no_1_fwd_complex; IGPS_no_1_fwd_complex; ILETA_no_1_fwd_complex; ILETA_no_1_rvs_complex; ILETRS_no_1_fwd_complex; ILETRSm_no_1_fwd_complex; IMPC_no_1_fwd_complex; IMPC_no_1_rvs_complex; IPDDI_no_1_fwd_complex; IPDDI_no_1_rvs_complex; IPMD_no_1_fwd_complex; IPPMIa_no_1_fwd_complex; IPPMIa_no_1_rvs_complex; IPPMIb_no_1_fwd_complex; IPPMIb_no_1_rvs_complex; IPPS_no_1_fwd_complex; KARA1im_no_1_fwd_complex; KYN_no_1_fwd_complex; KYN3OX_no_1_fwd_complex; LEUTA_no_1_fwd_complex; LEUTA_no_1_rvs_complex; LEUTRS_no_1_fwd_complex; LEUTRSm_no_1_fwd_complex; LNS14DM_no_1_fwd_complex; LNS14DM_no_2_fwd_complex; LNS14DM_no_3_fwd_complex; LNSTLS_no_1_fwd_complex; LYSTRS_no_1_fwd_complex; LYSTRSm_no_1_fwd_complex; MALS_no_1_fwd_complex; MALS_no_2_fwd_complex; MALSp_no_1_fwd_complex; MALtm_no_1_fwd_complex; MALtm_no_2_fwd_complex; MAN1PT_no_1_fwd_complex; MAN1PT_no_2_fwd_complex; MAN6PI_no_1_fwd_complex; MAN6PI_no_1_rvs_complex; MCITDm_no_1_fwd_complex; MCITDm_no_1_rvs_complex; MCOATA_no_1_fwd_complex; MCOATA_no_1_rvs_complex; MCOATAm_no_1_fwd_complex; MCOATAm_no_1_rvs_complex; MCOATAm_no_2_fwd_complex; MCOATAm_no_2_rvs_complex; MCOATAm_no_3_fwd_complex; MCOATAm_no_3_rvs_complex; MCOATAm_no_4_fwd_complex; MCOATAm_no_4_rvs_complex; MCOATAm_no_5_fwd_complex; MCOATAm_no_5_rvs_complex; MCOATAm_no_6_fwd_complex; MCOATAm_no_6_rvs_complex; MDH_no_1_fwd_complex; MDH_no_1_rvs_complex; MDHm_no_1_fwd_complex; MDHm_no_1_rvs_complex; MDHp_no_1_fwd_complex; MDHp_no_1_rvs_complex; MDRPD_no_1_fwd_complex; ME1m_no_1_fwd_complex; METAT_no_1_fwd_complex; METS_no_1_fwd_complex; METS_no_2_fwd_complex; METTRS_no_1_fwd_complex; METTRSm_no_1_fwd_complex; MEVK1_no_1_fwd_complex; MI1PP_no_1_fwd_complex; MOHMT_no_1_fwd_complex; MTHFD_no_1_fwd_complex; MTHFD_no_1_rvs_complex; MTHFD2i_no_1_fwd_complex; MTHFDm_no_1_fwd_complex; MTHFDm_no_1_rvs_complex; MTHFR3_no_1_fwd_complex; MTHFR3_no_2_fwd_complex; MTRI_no_1_fwd_complex; MTRI_no_1_rvs_complex; NADK_no_1_fwd_complex; NADK_no_2_fwd_complex; NADKm_no_1_fwd_complex; NADKm_no_2_fwd_complex; NADS1_no_1_fwd_complex; NAPRT_no_1_fwd_complex; NAPRTm_no_1_fwd_complex; NDP3_no_1_fwd_complex; NDP3_no_2_fwd_complex; NDPK1_no_1_fwd_complex; NDPK1_no_1_rvs_complex; NDPK1_no_2_fwd_complex; NDPK1_no_2_rvs_complex; NDPK2_no_1_fwd_complex; NDPK2_no_1_rvs_complex; NDPK3_no_1_fwd_complex; NDPK3_no_1_rvs_complex; NDPK4_no_1_fwd_complex; NDPK4_no_1_rvs_complex; NDPK5_no_1_fwd_complex; NDPK5_no_1_rvs_complex; NDPK5_no_2_fwd_complex; NDPK5_no_2_rvs_complex; NDPK6_no_1_fwd_complex; NDPK6_no_1_rvs_complex; NDPK7_no_1_fwd_complex; NDPK7_no_1_rvs_complex; NDPK8_no_1_fwd_complex; NDPK8_no_1_rvs_complex; NH4t_no_1_fwd_complex; NH4t_no_1_rvs_complex; NH4t_no_2_fwd_complex; NH4t_no_2_rvs_complex; NMNAT_no_1_fwd_complex; NMNATm_no_1_fwd_complex; NNAMr_no_1_fwd_complex; NNAMr_no_1_rvs_complex; NNAMrm_no_1_fwd_complex; NNAMrm_no_1_rvs_complex; NNAT_no_1_fwd_complex; NNATm_no_1_fwd_complex; NNDPR_no_1_fwd_complex; NTD4_no_1_fwd_complex; NTRLASE_no_1_fwd_complex; NTRLASE_no_2_fwd_complex; NTRLASE_no_3_fwd_complex; OAAt2m_no_1_fwd_complex; OCBTi_no_1_fwd_complex; OMCDC_no_1_fwd_complex; OMPDC_no_1_fwd_complex; ORNDC_no_1_fwd_complex; ORNt3m_no_1_fwd_complex; ORNt3m_no_2_fwd_complex; ORNTA_no_1_fwd_complex; ORNTACim_no_1_fwd_complex; ORPT_no_1_fwd_complex; ORPT_no_1_rvs_complex; PANTS_no_1_fwd_complex; PAPSR_no_1_fwd_complex; PC_no_1_fwd_complex; PDHcm_no_1_fwd_complex; PDHcm_no_2_fwd_complex; PDHcm_no_3_fwd_complex; PETHCT_no_1_fwd_complex; PETOHM_PP_no_1_fwd_complex; PFK_no_1_fwd_complex; PFK26_no_1_fwd_complex; PFK26_no_2_fwd_complex.